One subsystem of ecoli_k12_genome (kshitijtandon/fisabio-gapseq-workshop), a genome-scale metabolic model of an organism or community that the file does not name: 28 reactions and 8 genes.

- D-Glucose + ATP => H+ + ADP + D-glucose-6-phosphate in the cytosol. ATP:D-glucose 6-phosphotransferase (EC 2.7.1.1, 2.7.1.2), encoded by NP_414928.2 or NP_415637.1. KEGG R00299; MetaNetX MNXR100612.
- D-glucose-6-phosphate <=> D-fructose-6-phosphate in the cytosol. D-glucose-6-phosphate aldose-ketose-isomerase (EC 5.3.1.9), encoded by NP_418449.1. KEGG R00771; MetaNetX MNXR106678.
- ATP + D-fructose-6-phosphate => H+ + ADP + D-fructose-1,6-bisphosphate in the cytosol. ATP:D-fructose-6-phosphate 1-phosphotransferase (EC 2.7.1.11), encoded by NP_418351.1. KEGG R00756; MetaNetX MNXR106666.
- D-fructose-1,6-bisphosphate <=> Glycerone-phosphate + Glyceraldehyde3-phosphate in the cytosol. D-fructose-1,6-bisphosphate D-glyceraldehyde-3-phosphate-lyase (glycerone-phosphate-forming) (EC 4.1.2.13, 4.1.2.7), encoded by NP_416600.4. KEGG R01068; MetaNetX MNXR99459.
- H+ + NADH + Glycerone-phosphate => NAD + Glycerol-3-phosphate in the cytosol. sn-Glycerol-3-phosphate:NAD+ 2-oxidoreductase (EC 1.1.1.94), encoded by NP_418065.1. KEGG R00842; MetaNetX MNXR99876.
- Sedoheptulose 1,7-bisphosphate <=> Glycerone-phosphate + D-Erythrose4-phosphate in the cytosol. Sedoheptulose 1,7-bisphosphate D-glyceraldehyde-3-phosphate-lyase (EC 4.1.2.13, 4.1.2.7), encoded by NP_416600.4. KEGG R01829; MetaNetX MNXR99461.
- D-fructose-1-phosphate <=> Glycerone-phosphate + D-Glyceraldehyde in the cytosol. D-Fructose 1-phosphate D-glyceraldehyde-3-phosphate-lyase (EC 4.1.2.13, 4.1.2.7), encoded by NP_416600.4. KEGG R02568; MetaNetX MNXR99460.
- 1,6-di-O-phosphonato-beta-D-fructofuranose <=> Glycerone-phosphate + Glyceraldehyde3-phosphate in the cytosol. beta-D-fructose-1,6-bisphosphate D-glyceraldehyde-3-phosphate-lyase (glycerone-phosphate-forming) (EC 4.1.2.13, 4.1.2.7), encoded by NP_416600.4.
- CTP + D-fructose-6-phosphate => H+ + CDP + D-fructose-1,6-bisphosphate in the cytosol. CTP:D-fructose-6-phosphate 1-phosphotransferase (EC 2.7.1.11), encoded by NP_418351.1. KEGG R00767; MetaNetX MNXR106674.
- UTP + D-fructose-6-phosphate => H+ + UDP + D-fructose-1,6-bisphosphate in the cytosol. UTP:D-fructose-6-phosphate 1-phosphotransferase (EC 2.7.1.11), encoded by NP_418351.1. KEGG R00769; MetaNetX MNXR106676.
- ITP + D-fructose-6-phosphate => H+ + IDP + D-fructose-1,6-bisphosphate in the cytosol. ITP:D-fructose-6-phosphate 1-phosphotransferase (EC 2.7.1.11), encoded by NP_418351.1. KEGG R00770; MetaNetX MNXR106677.
- beta-D-Glucose 6-phosphate <=> D-fructose-6-phosphate in the cytosol. beta-D-Glucose 6-phosphate ketol-isomerase (EC 5.3.1.9), encoded by NP_418449.1.
- D-glucose-6-phosphate <=> beta-D-Glucose 6-phosphate in the cytosol. alpha-D-Glucose 6-phosphate ketol-isomerase (EC 5.3.1.9), encoded by NP_418449.1.
- beta-D-Glucose + ATP => H+ + ADP + beta-D-Glucose 6-phosphate in the cytosol. ATP:beta-D-glucose 6-phosphotransferase (EC 2.7.1.1, 2.7.1.2), encoded by NP_414928.2 or NP_415637.1. KEGG R01600; MetaNetX MNXR107081.
- ATP + Sedoheptulose7-phosphate => H+ + ADP + Sedoheptulose 1,7-bisphosphate in the cytosol. ATP:Sedoheptulose 7-phosphate 1-phosphotransferase (EC 2.7.1.11), encoded by NP_418351.1. KEGG R01843; MetaNetX MNXR102510.
- CTP + Sedoheptulose7-phosphate => H+ + CDP + Sedoheptulose 1,7-bisphosphate in the cytosol. CTP:Sedoheptulose 7-phosphate 1-phosphotransferase (EC 2.7.1.11), encoded by NP_418351.1.
- UTP + Sedoheptulose7-phosphate => H+ + UDP + Sedoheptulose 1,7-bisphosphate in the cytosol. UTP:Sedoheptulose 7-phosphate 1-phosphotransferase (EC 2.7.1.11), encoded by NP_418351.1.
- ITP + Sedoheptulose7-phosphate => H+ + IDP + Sedoheptulose 1,7-bisphosphate in the cytosol. ITP:Sedoheptulose 7-phosphate 1-phosphotransferase (EC 2.7.1.11), encoded by NP_418351.1.
- ATP + D-Tagatose 6-phosphate => H+ + ADP + D-Tagatose 1,6-biphosphate in the cytosol. ATP:D-tagatose-6-phosphate 1-phosphotransferase (EC 2.7.1.11), encoded by NP_416237.3 or NP_416673.1 or NP_418351.1. KEGG R03236; MetaNetX MNXR102509.
- CTP + D-Tagatose 6-phosphate => H+ + CDP + D-Tagatose 1,6-biphosphate in the cytosol. CTP:D-Tagatose 6-phosphate 1-phosphotransferase (EC 2.7.1.11), encoded by NP_418351.1. KEGG R03237; MetaNetX MNXR108039.
- UTP + D-Tagatose 6-phosphate => H+ + UDP + D-Tagatose 1,6-biphosphate in the cytosol. UTP:D-Tagatose 6-phosphate 1-phosphotransferase (EC 2.7.1.11), encoded by NP_418351.1. KEGG R03238; MetaNetX MNXR108040.
- ITP + D-Tagatose 6-phosphate => H+ + IDP + D-Tagatose 1,6-biphosphate in the cytosol. ITP:D-Tagatose 6-phosphate 1-phosphotransferase (EC 2.7.1.11), encoded by NP_418351.1. KEGG R03239; MetaNetX MNXR108041.
- ATP + ALPHA-D-GLUCOSE => H+ + ADP + 6-O-phosphonato-alpha-D-glucopyranose in the cytosol. ATP:alpha-D-glucose 6-phosphotransferase (EC 2.7.1.1, 2.7.1.2), encoded by NP_414928.2 or NP_415637.1.
- 6-O-phosphonato-alpha-D-glucopyranose <=> 6-O-phosphonato-beta-D-fructofuranose in the cytosol. alpha-D-Glucose 6-phosphate ketol-isomerase (EC 5.3.1.9), encoded by NP_418449.1.
- CTP + 6-O-phosphonato-beta-D-fructofuranose => H+ + CDP + 1,6-di-O-phosphonato-beta-D-fructofuranose in the cytosol. CTP:D-fructose-6-phosphate 1-phosphotransferase (EC 2.7.1.11), encoded by NP_418351.1.
- UTP + 6-O-phosphonato-beta-D-fructofuranose => H+ + UDP + 1,6-di-O-phosphonato-beta-D-fructofuranose in the cytosol. UTP:D-fructose-6-phosphate 1-phosphotransferase (EC 2.7.1.11), encoded by NP_418351.1.
- ITP + 6-O-phosphonato-beta-D-fructofuranose => H+ + IDP + 1,6-di-O-phosphonato-beta-D-fructofuranose in the cytosol. ITP:D-fructose-6-phosphate 1-phosphotransferase (EC 2.7.1.11), encoded by NP_418351.1.
- ATP + 6-O-phosphonato-beta-D-fructofuranose => H+ + ADP + 1,6-di-O-phosphonato-beta-D-fructofuranose in the cytosol. ATP:D-fructose-6-phosphate 1-phosphotransferase (EC 2.7.1.11), encoded by NP_418351.1.

Genes: NP_414928.2, NP_415637.1, NP_418351.1, NP_418449.1, NP_418065.1, NP_416600.4, NP_416237.3, NP_416673.1

Subsystem: 1,3-propanediol biosynthesis (engineered)